AGORA2 Yersinia enterocolitica NFO: Purine synthesis
Organism: Yersinia enterocolitica NFO
13 reactions and 20 genes.

reaction | equation | compartment | EC | gene rule | PMID
ADSL1r: adenylsuccinate lyase | N6-(1,2-Dicarboxyethyl)-AMP ⇌ AMP + Fumarate | cytosol | 4.3.2.2 | (WP_019079776.1 or NFO_RS05720) or (NFO_RS05720 or WP_019079776.1) | -
ADSL2r: adenylosuccinate lyase | (S)-2-[5-Amino-1-(5-phospho-D-ribosyl)imidazole-4-carboxamido]succinate ⇌ 5-Amino-1-(5-Phospho-D-ribosyl)imidazole-4-carboxamide + Fumarate | cytosol | 4.3.2.2 | (WP_019079776.1 or NFO_RS05720) or (NFO_RS05720 or WP_019079776.1) | -
AICART: Phosphoribosylaminoimidazolecarboxamide Formyltransferase | 10-Formyltetrahydrofolate + 5-Amino-1-(5-Phospho-D-ribosyl)imidazole-4-carboxamide ⇌ 5-Formamido-1-(5-phospho-D-ribosyl)imidazole-4-carboxamide + 5,6,7,8-Tetrahydrofolate | cytosol | 2.1.2.3 | NFO_RS08930 and NFO_RS08930 | -
IMPC: IMP Cyclohydrolase | Water + IMP ⇌ 5-Formamido-1-(5-phospho-D-ribosyl)imidazole-4-carboxamide | cytosol | 2.1.2.3, 3.5.4.10 | NFO_RS08930 and NFO_RS08930 | -
GLUPRT: Glutamine Phosphoribosyldiphosphate Amidotransferase | L-glutamine + Water + 5-Phospho-alpha-D-ribose 1-diphosphate → L-glutamate + Diphosphate + 5-Phospho-beta-D-ribosylamine | cytosol | 2.4.2.14 | (NFO_RS20990 or WP_005158469.1) or (NFO_RS03955 or WP_019079502.1) | -
PRAGS: phosphoribosylglycinamide synthetase | ATP + Glycine + 5-Phospho-beta-D-ribosylamine → ADP + N1-(5-Phospho-D-ribosyl)glycinamide + proton + hydrogenphosphate | cytosol | 6.3.4.13 | NFO_RS08935 or WP_019080240.1 | -
GARFTi: phosphoribosylglycinamide formyltransferase, irreversible | 10-Formyltetrahydrofolate + N1-(5-Phospho-D-ribosyl)glycinamide → N2-Formyl-N1-(5-phospho-D-ribosyl)glycinamide + proton + 5,6,7,8-Tetrahydrofolate | cytosol | 2.1.2.2 | (WP_019081780.1 or NFO_RS19595) or (WP_019081780.1 or NFO_RS19595) | -
PRFGS: Phosphoribosylformylglycinamidine Synthase | ATP + N2-Formyl-N1-(5-phospho-D-ribosyl)glycinamide + L-glutamine + Water → ADP + 2-(Formamido)-N1-(5-phospho-D-ribosyl)acetamidine + L-glutamate + proton + hydrogenphosphate | cytosol | 6.3.5.3 | NFO_RS20045 and unknown gene and NFO_RS20045 | -
PRAIS: phosphoribosylaminoimidazole synthase | ATP + 2-(Formamido)-N1-(5-phospho-D-ribosyl)acetamidine → ADP + 5-amino-1-(5-phospho-D-ribosyl)imidazole + 2 proton + hydrogenphosphate | cytosol | 6.3.3.1 | (WP_019081779.1 or NFO_RS19590) or (NFO_RS19590 or WP_019081779.1) | -
AIRC4: Phosphoribosylaminoimidazole carboxylase | 5-amino-1-(5-phospho-D-ribosyl)imidazole + ATP + Bicarbonate → 5-amino-1-(5-phospho-D-ribosyl)imidazole-4-carboxylate + ADP + proton + hydrogenphosphate | cytosol | 4.1.1.21 | NFO_RS15910 and NFO_RS15905 | -
PRASCSi: phosphoribosylaminoimidazolesuccinocarboxamide synthase | 5-amino-1-(5-phospho-D-ribosyl)imidazole-4-carboxylate + L-aspartate + ATP → (S)-2-[5-Amino-1-(5-phospho-D-ribosyl)imidazole-4-carboxamido]succinate + ADP + proton + hydrogenphosphate | cytosol | 6.3.2.6 | NFO_RS19535 or (WP_019081779.1 or NFO_RS19590) | -
GART: GAR transformylase-T | ATP + Formate + N1-(5-Phospho-D-ribosyl)glycinamide → ADP + N2-Formyl-N1-(5-phospho-D-ribosyl)glycinamide + proton + hydrogenphosphate | cytosol | 2.1.2.- | NFO_RS05295 or WP_019079713.1 | -
INSK: Insosine Kinase | ATP + Inosine → ADP + proton + IMP | cytosol | 2.7.1.73 | NFO_RS15985 | -